Streptomycin biosynthesis in Lachnospira eligens
Subsystem of 39485.0 (lanl/friendlyNets), a genome-scale metabolic model of Lachnospira eligens. It holds 5 reactions and 5 genes.
The model file names no subsystems; reactions are grouped by the subsystem or pathway that their identifiers have in BiGG, VMH, KEGG or MetaCyc, so a group may be only a fragment of its pathway.

reaction | equation | compartment | EC | gene rule | PMID
rxn01675_c0: dTTP:alpha-D-glucose-1-phosphate thymidylyltransferase | Glucose-1-phosphate + TTP => PPi + dTDPglucose | cytosol | 2.7.7.24 | UEA97864.1 | -
rxn01997_c0: dTDPglucose 4,6-hydro-lyase | dTDPglucose => H2O + dTDP-4-oxo-6-deoxy-D-glucose | cytosol | 4.2.1.46 | UEA97865.1 | -
rxn02000_c0: dTDP-4-dehydro-6-deoxy-D-glucose 3,5-epimerase | dTDP-4-oxo-6-deoxy-D-glucose <=> dTDP-4-oxo-L-rhamnose | cytosol | 5.1.3.13 | UEA97867.1 | -
rxn02003_c0: dTDP-6-deoxy-L-mannose:NADP+ 4-oxidoreductase | dTDP-rhamnose + NADP <=> NADPH + H+ + dTDP-4-oxo-L-rhamnose | cytosol | 1.1.1.133 | UEA97866.1 | -
rxn00216_c0: ATP:D-glucose 6-phosphotransferase | ATP + D-Glucose => ADP + H+ + D-glucose-6-phosphate | cytosol | 2.7.1.1, 2.7.1.2 | UEA98001.1 | -